Cardiolipin Biosynthesis CL(20:5(5Z,8Z,11Z,14Z,17Z)/16:0/14:0/18:2(9Z,12Z)) (SMP0682036)

Organism: Rattus norvegicus
Category: Metabolite Pathway / Metabolic
Propagated by homology from SMP0233638

Description:
Cardiolipin (CL) is an important component of the inner mitochondrial membrane where it constitutes about 20% of the total lipid composition. It is essential for the optimal function of numerous enzymes that are involved in mitochondrial energy metabolism (Wikipedia). Cardiolipin biosynthesis occurs mainly in the mitochondria, but there also exists an alternative synthesis route for CDP-diacylglycerol that takes place in the endoplasmic reticulum. This second route may supplement this pathway. All membrane-localized enzymes are coloured dark green in the image. First, dihydroxyacetone phosphate (or glycerone phosphate) from glycolysis is used by the cytosolic enzyme glycerol-3-phosphate dehydrogenase [NAD(+)] to synthesize sn-glycerol 3-phosphate. Second, the mitochondrial outer membrane enzyme glycerol-3-phosphate acyltransferase esterifies an acyl-group to the sn-1 position of sn-glycerol 3-phosphate to form 1-acyl-sn-glycerol 3-phosphate (lysophosphatidic acid or LPA). Third, the enzyme 1-acyl-sn-glycerol-3-phosphate acyltransferase converts LPA into phosphatidic acid (PA or 1,2-diacyl-sn-glycerol 3-phosphate) by esterifying an acyl-group to the sn-2 position of the glycerol backbone. PA is then transferred to the inner mitochondrial membrane to continue cardiolipin synthesis. Fourth, magnesium-dependent phosphatidate cytidylyltransferase catalyzes the conversion of PA into CDP-diacylglycerol. Fifth, CDP-diacylglycerol--glycerol-3-phosphate 3-phosphatidyltransferase synthesizes phosphatidylglycerophosphate (PGP). Sixth, phosphatidylglycerophosphatase and protein-tyrosine phosphatase dephosphorylates PGP to form phosphatidylglycerol (PG). Last, cardiolipin synthase catalyzes the synthesis of cardiolipin by transferring a phosphatidyl group from a second CDP-diacylglycerol to PG. It requires a divalent metal cation cofactor.

References:
PMID 15057822, PMID 22673903, PMID 15489334, PMID 15632090